Folate biosynthesis in an organism or community that the file does not name
Subsystem of Selenomonas_5 (cgj-tang/MAMBO_MCMC_run), a genome-scale metabolic model of an organism or community that the file does not name. It holds 11 reactions and 7 genes.
The model file names no subsystems; reactions are grouped by the subsystem or pathway that their identifiers have in BiGG, VMH, KEGG or MetaCyc, so a group may be only a fragment of its pathway.

1. GTP 7,8-8,9-dihydrolase (rxn00302_c0), EC 3.5.4.16
   H2O + GTP => Formamidopyrimidine nucleoside triphosphate  (cytosol_0)
   Genes: (kb|g.2532.peg.1898) or (kb|g.2532.peg.341)

2. Formamidopyrimidine nucleoside triphosphate 7,8-8,9-dihydrolase (rxn03419_c0), EC 3.5.4.16
   H2O + Formamidopyrimidine nucleoside triphosphate <=> Formate + H+ + 2,5-Diaminopyrimidine nucleoside triphosphate  (cytosol_0)
   Genes: (kb|g.2532.peg.1898) or (kb|g.2532.peg.341)

3. GTP 7,8-8,9-dihydrolase (rxn03421_c0), EC 3.5.4.16
   2,5-Diaminopyrimidine nucleoside triphosphate <=> 2,5-Diamino-6-(5'-triphosphoryl-3',4'-trihydroxy-2'-oxopentyl)- amino-4-oxopyrimidine  (cytosol_0)
   Genes: (kb|g.2532.peg.1898) or (kb|g.2532.peg.341)

4. 2-Amino-4-hydroxy-6-(erythro-1,2,3-trihydroxypropyl) (rxn03174_c0), EC 3.5.4.16
   2,5-Diamino-6-(5'-triphosphoryl-3',4'-trihydroxy-2'-oxopentyl)- amino-4-oxopyrimidine => H2O + 7,8-Dihydroneopterin 3'-triphosphate  (cytosol_0)
   Genes: (kb|g.2532.peg.1898) or (kb|g.2532.peg.341)

5. 2-Amino-4-hydroxy-6-(D-erythro-1,2,3-trihydroxypropyl)-7,8- (rxn02504_c0), EC 4.1.2.25
   Dihydroneopterin <=> Glycolaldehyde + 6-hydroxymethyl dihydropterin  (cytosol_0)
   Genes: kb|g.2532.peg.1853

6. 2-Amino-4-hydroxy-6-hydroxymethyl-7,8-dihydropteridine:4- (rxn02200_c0), EC 2.5.1.15
   ABEE + 6-hydroxymethyl dihydropterin <=> H2O + Dihydropteroate  (cytosol_0)
   Genes: kb|g.2532.peg.1767

7. 7,8-dihydropteroate:L-glutamate ligase (ADP-forming) (rxn01603_c0), EC 6.3.2.12, 6.3.2.17
   ATP + L-Glutamate + Dihydropteroate => ADP + Phosphate + H+ + Dihydrofolate  (cytosol_0)
   Genes: (kb|g.2532.peg.1205) and (kb|g.2532.peg.1205)

8. ATP:2-amino-4-hydroxy-6-hydroxymethyl-7,8-dihydropteridine (rxn02503_c0), EC 2.7.6.3
   ATP + 6-hydroxymethyl dihydropterin <=> AMP + 2-Amino-4-hydroxy-6-hydroxymethyl-7-8-dihydropteridinediphosphate  (cytosol_0)
   Genes: kb|g.2532.peg.1754

9. 2-Amino-4-hydroxy-6-hydroxymethyl-7,8-dihydropteridine- (rxn02201_c0), EC 2.5.1.15
   ABEE + 2-Amino-4-hydroxy-6-hydroxymethyl-7-8-dihydropteridinediphosphate => PPi + Dihydropteroate  (cytosol_0)
   Genes: kb|g.2532.peg.1767

10. chorismate:L-glutamine aminotransferase (rxn01257_c0), EC 2.6.1.85
   L-Glutamine + Chorismate <=> L-Glutamate + ADC  (cytosol_0)
   Genes: kb|g.2532.peg.836

11. Tetrahydrofolate:L-glutamate gamma-ligase (ADP-forming) (rxn00689_c0), EC 6.3.2.17
   ATP + L-Glutamate + Tetrahydrofolate => ADP + Phosphate + H+ + THF-L-glutamate  (cytosol_0)
   Genes: (kb|g.2532.peg.1205) and (kb|g.2532.peg.1205)

Genes: kb|g.2532.peg.1898, kb|g.2532.peg.341, kb|g.2532.peg.1205, kb|g.2532.peg.1767, kb|g.2532.peg.1853, kb|g.2532.peg.1754, kb|g.2532.peg.836